Fatty Acid Degradation in [Bacteroides] sp. CAG:927 (metagenomic species pangenome msp_0710)
Subsystem of Gut microbiome atlas model msp_0710, a genome-scale metabolic model of [Bacteroides] sp. CAG:927 (metagenomic species pangenome msp_0710). It holds 8 reactions.
The model file names no subsystems; reactions are grouped by the subsystem or pathway that their identifiers have in BiGG, VMH, KEGG or MetaCyc, so a group may be only a fragment of its pathway.

reaction | equation | compartment | EC | gene rule | PMID
Butanoyl-CoA:oxygen 2-oxidoreductase | Crotonyl-CoA + FADH2 -> FAD + Butyryl-CoA | cytosol | 1.3.3.6, 1.3.99.2, 1.3.99.3, 1.3.99.- | - | -
Palmitoyl-CoA:oxygen 2-oxidoreductase | FADH2 + (2E)-Hexadecenoyl-CoA -> FAD + Palmitoyl-CoA | cytosol | 1.3.3.6, 1.3.99.3, 1.3.99.13, 1.3.99.- | - | -
Octanoyl-CoA:oxygen 2-oxidoreductase | FADH2 + (2E)-Octenoyl-CoA -> FAD + Octanoyl-CoA | cytosol | 1.3.3.6, 1.3.99.3, 1.3.99.13, 1.3.99.- | - | -
Lauroyl-CoA:(acceptor) 2,3-oxidoreductase | FADH2 + (2E)-Dodecenoyl-CoA -> FAD + Lauroyl-CoA | cytosol | 1.3.3.6, 1.3.99.3, 1.3.99.13, 1.3.99.- | - | -
Tetradecanoyl-CoA:(acceptor) 2,3-oxidoreductase | FADH2 + (2E)-Tetradecenoyl-CoA -> FAD + Myristoyl-CoA | cytosol | 1.3.3.6, 1.3.99.3, 1.3.99.13, 1.3.99.- | - | -
Hexanoyl-CoA:(acceptor) 2,3-oxidoreductase | FADH2 + (2E)-Hexenoyl-CoA -> FAD + Hexanoyl-CoA | cytosol | 1.3.3.6, 1.3.99.2, 1.3.99.3, 1.3.99.13, 1.3.99.- | - | -
Decanoyl-CoA:(acceptor) 2,3-oxidoreductase | FADH2 + (2E)-Decenoyl-CoA -> FAD + Decanoyl-CoA | cytosol | 1.3.3.6, 1.3.99.3, 1.3.99.13, 1.3.99.- | - | -
Rubredoxin:NAD+ oxidoreductase | NAD + Reduced rubredoxin <-> NADH + H+ + Oxidized rubredoxin | cytosol | 1.18.1.1, 1.18.1.4 | - | -